Pathway: Peptidoglycan biosynthesis - Lactococcus lactis subsp. lactis KF147
KEGG pathway llk00550
Organism: Lactococcus lactis subsp. lactis KF147 (Prokaryotes > Bacteria > Bacilli > Lactococcus)
Projected from a reference pathway through KEGG orthologs, so not all of it need apply to this organism.
Class: Metabolism > Glycan biosynthesis and metabolism

Peptidoglycan is a macromolecule made of long aminosugar strands cross-linked by short peptides. It forms the cell wall in bacteria surrounding the cytoplasmic membrane. The glycan strands are typically comprised of repeating N-acetylglucosamine (GlcNAc) and N-acetylmuramic acid (MurNAc) disaccharides. Each MurNAc is linked to a peptide of three to five amino acid residues. Disaccharide subunits are first assembled on the cytoplasmic side of the bacterial membrane on a polyisoprenoid anchor (lipid I and II). Polymerization of disaccharide subunits by transglycosylases and cross-linking of glycan strands by transpeptidases occur on the other side of the membrane. Bacterial cell wall biosynthesis inhibitors form a major class of antibiotics.

## Reactions
  UDP-N-acetyl-alpha-D-glucosamine => UDP-N-acetyl-3-(1-carboxyvinyl)-D-glucosamine. Phosphoenolpyruvate + UDP-N-acetyl-alpha-D-glucosamine <=> UDP-N-acetyl-3-(1-carboxyvinyl)-D-glucosamine + Orthophosphate (R00660, EC 2.5.1.7). Catalysed by UDP-N-acetylglucosamine 1-carboxyvinyltransferase: murA (LLKF_0527), murA (LLKF_0363).
  UDP-N-acetyl-3-(1-carboxyvinyl)-D-glucosamine => UDP-N-acetylmuramate. UDP-N-acetylmuramate + NAD+ <=> UDP-N-acetyl-3-(1-carboxyvinyl)-D-glucosamine + NADH + H+ (R03191, EC 1.3.1.98). Catalysed by UDP-N-acetylmuramate dehydrogenase: murB (LLKF_1188).
  UDP-N-acetylmuramate => UDP-N-acetylmuramoyl-L-alanine. ATP + UDP-N-acetylmuramate + L-Alanine <=> ADP + Orthophosphate + UDP-N-acetylmuramoyl-L-alanine (R03193, EC 6.3.2.8). Catalysed by UDP-N-acetylmuramate--alanine ligase: murC (LLKF_2226).
  UDP-N-acetylmuramoyl-L-alanine => UDP-N-acetylmuramoyl-L-alanyl-D-glutamate. ATP + UDP-N-acetylmuramoyl-L-alanine + D-Glutamate <=> ADP + Orthophosphate + UDP-N-acetylmuramoyl-L-alanyl-D-glutamate (R02783, EC 6.3.2.9). Catalysed by UDP-N-acetylmuramoylalanine--D-glutamate ligase: murD (LLKF_1740).
  UDP-N-acetylmuramoyl-L-alanyl-D-glutamate => UDP-N-acetylmuramoyl-L-alanyl-gamma-D-glutamyl-L-lysine. ATP + UDP-N-acetylmuramoyl-L-alanyl-D-glutamate + L-Lysine <=> ADP + Orthophosphate + UDP-N-acetylmuramoyl-L-alanyl-gamma-D-glutamyl-L-lysine (R02786, EC 6.3.2.7). Catalysed by UDP-N-acetylmuramoyl-L-alanyl-D-glutamate-L-lysine ligase: murE (LLKF_1979).
  UDP-N-acetylmuramoyl-L-alanyl-gamma-D-glutamyl-L-lysine + D-Alanyl-D-alanine => UDPMurNAc(oyl-L-Ala-D-gamma-Glu-L-Lys-D-Ala-D-Ala). ATP + UDP-N-acetylmuramoyl-L-alanyl-gamma-D-glutamyl-L-lysine + D-Alanyl-D-alanine <=> ADP + Orthophosphate + UDPMurNAc(oyl-L-Ala-D-gamma-Glu-L-Lys-D-Ala-D-Ala) (R04573, EC 6.3.2.10). Catalysed by UDP-N-acetylmuramoyl-tripeptide--D-alanyl-D-alanine ligase: murF (LLKF_0397).
  UDPMurNAc(oyl-L-Ala-D-gamma-Glu-L-Lys-D-Ala-D-Ala) + di-trans,poly-cis-Undecaprenyl phosphate => MurAc(oyl-L-Ala-D-gamma-Glu-L-Lys-D-Ala-D-Ala)-diphospho-undecaprenol. UDPMurNAc(oyl-L-Ala-D-gamma-Glu-L-Lys-D-Ala-D-Ala) + di-trans,poly-cis-Undecaprenyl phosphate <=> UMP + MurAc(oyl-L-Ala-D-gamma-Glu-L-Lys-D-Ala-D-Ala)-diphospho-undecaprenol (R05629, EC 2.7.8.13). Catalysed by phospho-N-acetylmuramoyl-pentapeptide-transferase: mraY (LLKF_0888).
  MurAc(oyl-L-Ala-D-gamma-Glu-L-Lys-D-Ala-D-Ala)-diphospho-undecaprenol => Undecaprenyl-diphospho-N-acetylmuramoyl-(N-acetylglucosamine)-L-alanyl-gamma-D-glutamyl-L-lysyl-D-alanyl-D-alanine. MurAc(oyl-L-Ala-D-gamma-Glu-L-Lys-D-Ala-D-Ala)-diphospho-undecaprenol + UDP-N-acetyl-alpha-D-glucosamine <=> Undecaprenyl-diphospho-N-acetylmuramoyl-(N-acetylglucosamine)-L-alanyl-gamma-D-glutamyl-L-lysyl-D-alanyl-D-alanine + UDP (R05662, EC 2.4.1.227). Catalysed by UDP-N-acetylglucosamine--N-acetylmuramyl-(pentapeptide) pyrophosphoryl-undecaprenol N-acetylglucosamine transferase: murG (LLKF_1739).
  Undecaprenyl-diphospho-N-acetylmuramoyl-(N-acetylglucosamine)-L-alanyl-gamma-D-glutamyl-L-lysyl-D-alanyl-D-alanine => Undecaprenyl-diphospho-N-acetylmuramoyl-(N-acetylglucosamine)-L-alanyl-D-isoglutaminyl-L-lysyl-D-alanyl-D-alanine. ATP + Undecaprenyl-diphospho-N-acetylmuramoyl-(N-acetylglucosamine)-L-alanyl-gamma-D-glutamyl-L-lysyl-D-alanyl-D-alanine + Ammonia <=> ADP + Orthophosphate + Undecaprenyl-diphospho-N-acetylmuramoyl-(N-acetylglucosamine)-L-alanyl-D-isoglutaminyl-L-lysyl-D-alanyl-D-alanine (R05030, EC 6.3.5.13). Catalysed by lipid II isoglutaminyl synthase (glutamine-hydrolysing): cobQ (LLKF_1132); lipid II isoglutaminyl synthase (glutamine-hydrolysing): ylbD (LLKF_1133).
  Undecaprenyl-diphospho-N-acetylmuramoyl-(N-acetylglucosamine)-L-alanyl-gamma-D-glutamyl-L-lysyl-D-alanyl-D-alanine => Undecaprenyl-diphospho-N-acetylmuramoyl-(N-acetylglucosamine)-L-alanyl-gamma-D-glutamyl-L-lysyl-(L-alanyl)-D-alanyl-D-alanine. L-Alanyl-tRNA + Undecaprenyl-diphospho-N-acetylmuramoyl-(N-acetylglucosamine)-L-alanyl-gamma-D-glutamyl-L-lysyl-D-alanyl-D-alanine <=> tRNA(Ala) + Undecaprenyl-diphospho-N-acetylmuramoyl-(N-acetylglucosamine)-L-alanyl-gamma-D-glutamyl-L-lysyl-(L-alanyl)-D-alanyl-D-alanine (R08779, EC 2.3.2.10). Catalysed by serine/alanine adding enzyme: murM (LLKF_2319).
  UDP-N-acetylmuramoyl-L-alanyl-gamma-D-glutamyl-meso-2,6-diaminopimelate + D-Alanyl-D-alanine => UDP-N-acetylmuramoyl-L-alanyl-D-glutamyl-6-carboxy-L-lysyl-D-alanyl-D-alanine. ATP + UDP-N-acetylmuramoyl-L-alanyl-gamma-D-glutamyl-meso-2,6-diaminopimelate + D-Alanyl-D-alanine <=> ADP + Orthophosphate + UDP-N-acetylmuramoyl-L-alanyl-D-glutamyl-6-carboxy-L-lysyl-D-alanyl-D-alanine (R04617, EC 6.3.2.10). Catalysed by UDP-N-acetylmuramoyl-tripeptide--D-alanyl-D-alanine ligase: murF.
  UDP-N-acetylmuramoyl-L-alanyl-D-glutamyl-6-carboxy-L-lysyl-D-alanyl-D-alanine + di-trans,poly-cis-Undecaprenyl phosphate => Undecaprenyl-diphospho-N-acetylmuramoyl-L-alanyl-D-glutamyl-meso-2,6-diaminopimeloyl-D-alanyl-D-alanine. UDP-N-acetylmuramoyl-L-alanyl-D-glutamyl-6-carboxy-L-lysyl-D-alanyl-D-alanine + di-trans,poly-cis-Undecaprenyl phosphate <=> UMP + Undecaprenyl-diphospho-N-acetylmuramoyl-L-alanyl-D-glutamyl-meso-2,6-diaminopimeloyl-D-alanyl-D-alanine (R05630, EC 2.7.8.13). Catalysed by phospho-N-acetylmuramoyl-pentapeptide-transferase: mraY.
  Undecaprenyl-diphospho-N-acetylmuramoyl-L-alanyl-D-glutamyl-meso-2,6-diaminopimeloyl-D-alanyl-D-alanine => Undecaprenyl-diphospho-N-acetylmuramoyl-(N-acetylglucosamine)-L-alanyl-D-glutamyl-meso-2,6-diaminopimeloyl-D-alanyl-D-alanine. Undecaprenyl-diphospho-N-acetylmuramoyl-L-alanyl-D-glutamyl-meso-2,6-diaminopimeloyl-D-alanyl-D-alanine + UDP-N-acetyl-alpha-D-glucosamine <=> Undecaprenyl-diphospho-N-acetylmuramoyl-(N-acetylglucosamine)-L-alanyl-D-glutamyl-meso-2,6-diaminopimeloyl-D-alanyl-D-alanine + UDP (R05032, EC 2.4.1.227). Catalysed by UDP-N-acetylglucosamine--N-acetylmuramyl-(pentapeptide) pyrophosphoryl-undecaprenol N-acetylglucosamine transferase: murG.
  UDP-N-acetyl-3-(1-carboxyvinyl)-D-glucosamine => UDP-N-acetylmuramate. UDP-N-acetylmuramate + NADP+ <=> UDP-N-acetyl-3-(1-carboxyvinyl)-D-glucosamine + NADPH + H+ (R03192, EC 1.3.1.98). Catalysed by UDP-N-acetylmuramate dehydrogenase: murB.
  D-Alanine <=> D-Alanyl-D-alanine. ATP + 2 D-Alanine <=> ADP + Orthophosphate + D-Alanyl-D-alanine (R01150, EC 6.3.2.4). Catalysed by D-alanine-D-alanine ligase: ddl (LLKF_0396).
  di-trans,poly-cis-Undecaprenol => di-trans,poly-cis-Undecaprenyl phosphate. ATP + di-trans,poly-cis-Undecaprenol <=> ADP + di-trans,poly-cis-Undecaprenyl phosphate (R05626, EC 2.7.1.66). Catalysed by undecaprenol kinase: dgkA (LLKF_1114).
  trans,trans-Farnesyl diphosphate => di-trans,poly-cis-Undecaprenyl diphosphate. trans,trans-Farnesyl diphosphate + 8 Isopentenyl diphosphate <=> di-trans,poly-cis-Undecaprenyl diphosphate + 8 Diphosphate (R06447, EC 2.5.1.31). Catalysed by undecaprenyl diphosphate synthase: uppS (LLKF_2380).
  di-trans,poly-cis-Undecaprenyl diphosphate => di-trans,poly-cis-Undecaprenyl phosphate. di-trans,poly-cis-Undecaprenyl diphosphate + H2O <=> di-trans,poly-cis-Undecaprenyl phosphate + Orthophosphate (R05627, EC 3.6.1.27). Catalysed by undecaprenyl-diphosphatase: uppP (LLKF_2437).

## Other genes on the map
  ponA (LLKF_0521): Multimodular transpeptidase-transglycosylase PBP 1A [K05366; EC 2.4.99.28, 3.4.16.4]
  pbp2A (LLKF_2357): Multimodular transpeptidase-transglycosylase Pbp2A [K12555; EC 2.4.99.28, 3.4.16.4]
  dacA (LLKF_2530): D-alanyl-D-alanine serine-type carboxypeptidase [K07258; EC 3.4.16.4]
  dacB (LLKF_0979): D-alanyl-D-alanine metallocarboxypeptidase [K07260; EC 3.4.17.14]
  pbp1B (LLKF_0437): Multimodular transpeptidase-transglycosylase PBP 1B [K03693]
  pbp2B (LLKF_0394): Penicillin-binding protein, transpeptidase [K00687]
  pbpX (LLKF_0887): Cell division specific D,D-transpeptidase FtsI [K12556]
